Tryptophan metabolism - Streptococcus dysgalactiae subsp. equisimilis GGS_124
KEGG pathway sds00380
Organism: Streptococcus dysgalactiae subsp. equisimilis GGS_124 (Prokaryotes > Bacteria > Bacilli > Streptococcus)
Genes are placed on KEGG's reference pathway by orthology. The organism may not use every step.
Class: Metabolism > Amino acid metabolism

Reactions
* (Indol-3-yl)acetamide => Indole-3-acetate. (Indol-3-yl)acetamide + H2O <=> Indole-3-acetate + Ammonia (R03096, EC 3.5.1.4). Catalysed by amidase: amiC (SDEG_1180).
* 2-Oxoadipate => Glutaryl-CoA. 2-Oxoadipate + CoA + NAD+ <=> Glutaryl-CoA + CO2 + NADH + H+ (R01933, EC 1.2.1.-). Catalysed by dihydrolipoyl dehydrogenase: acoL (SDEG_1246).
* Acetoacetyl-CoA => Acetyl-CoA. 2 Acetyl-CoA <=> CoA + Acetoacetyl-CoA (R00238, EC 2.3.1.9). Catalysed by acetyl-CoA C-acetyltransferase: SDEG_0561, atoB (SDEG_1700).
